Pentose phosphate pathway in Escherichia coli MS 21-1
Subsystem of Escherichia_15 (cgj-tang/MAMBO_MCMC_run), a genome-scale metabolic model of Escherichia coli MS 21-1. It holds 17 reactions and 27 genes.
The model file names no subsystems; reactions are grouped by the subsystem or pathway that their identifiers have in BiGG, VMH, KEGG or MetaCyc, so a group may be only a fragment of its pathway.

- ATP + D-Ribose ⇌ ADP + H+ + ribose-5-phosphate in the cytosol_0. ATP:D-ribose 5-phosphotransferase (EC 2.7.1.15), encoded by fig|749527.3.peg.90.
- ribose-5-phosphate ⇌ D-Ribulose5-phosphate in the cytosol_0. D ribose 5 phosphate aldose ketose isomerase (EC 5.3.1.6), encoded by (fig|749527.3.peg.968) or (fig|749527.3.peg.2955).
- D-Ribulose5-phosphate ⇌ D-Xylulose5-phosphate in the cytosol_0. D-Ribulose-5-phosphate 3-epimerase (EC 5.1.3.1), encoded by ((fig|749527.3.peg.2135) or (fig|749527.3.peg.2692)) or (fig|749527.3.peg.1554).
- Glyceraldehyde3-phosphate + Sedoheptulose7-phosphate ⇌ ribose-5-phosphate + D-Xylulose5-phosphate in the cytosol_0. Sedoheptulose 7 phosphate D glyceraldehyde 3 phosphate glycolaldehyde transferase (EC 2.2.1.1), encoded by (fig|749527.3.peg.4780) or (fig|749527.3.peg.559).
- ATP + ribose-5-phosphate ⇌ AMP + H+ + PRPP in the cytosol_0. ATP D ribose 5 phosphate diphosphotransferase (EC 2.7.6.1), encoded by fig|749527.3.peg.4121.
- Ribose 1-phosphate ⇌ ribose-5-phosphate in the cytosol_0. D-Ribose 1,5-phosphomutase (EC 5.4.2.2, 5.4.2.7), encoded by (fig|749527.3.peg.3964) or (fig|749527.3.peg.441) or (fig|749527.3.peg.5072).
- ATP + Glycerate ⇌ ADP + H+ + 2-Phospho-D-glycerate in the cytosol_0. ATP R glycerate 2 phosphotransferase (EC 2.7.1.-, 2.7.1.165, 2.7.1.31), encoded by (fig|749527.3.peg.4820) or (fig|749527.3.peg.3578) or (fig|749527.3.peg.3577).
- deoxyribose-1-phosphate ⇌ deoxyribose-5-phosphate in the cytosol_0. 2-Deoxy-D-ribose 1-phosphate 1,5-phosphomutase (EC 5.4.2.7), encoded by (fig|749527.3.peg.3964) or (fig|749527.3.peg.5072).
- deoxyribose-5-phosphate ⇌ Acetaldehyde + Glyceraldehyde3-phosphate in the cytosol_0. 2 deoxy D ribose 5 phosphate acetaldehyde lyase D glyceraldehyde 3 phosphate forming (EC 4.1.2.4), encoded by fig|749527.3.peg.3962.
- 2-Keto-3-deoxy-6-phosphogluconate ⇌ Pyruvate + Glyceraldehyde3-phosphate in the cytosol_0. 2 dehydro 3 deoxy D gluconate 6 phosphate D glyceraldehyde 3 phosphate lyase (EC 4.1.2.-, 4.1.2.14), encoded by ((fig|749527.3.peg.561) or (fig|749527.3.peg.786)) and (fig|749527.3.peg.786).
- Glyceraldehyde3-phosphate + Sedoheptulose7-phosphate ⇌ D-fructose-6-phosphate + D-Erythrose4-phosphate in the cytosol_0. sedoheptulose 7 phosphate D glyceraldehyde 3 phosphate glyceronetransferase (EC 2.2.1.2), encoded by (fig|749527.3.peg.4781) or (fig|749527.3.peg.4401) or (fig|749527.3.peg.3995) or (fig|749527.3.peg.1978).
- ADP + H+ + deoxyribose-5-phosphate ⇌ ATP + Thyminose in the cytosol_0. Deoxyribokinase (EC 2.7.1.15), encoded by fig|749527.3.peg.90.
- ATP + GLCN ⇌ ADP + H+ + 6-Phospho-D-gluconate in the cytosol_0. ATP:D-Gluconate 6-phosphotransferase (EC 2.7.1.12), encoded by (fig|749527.3.peg.2072) or (fig|749527.3.peg.2072).
- 6-Phospho-D-gluconate → H2O + 2-Keto-3-deoxy-6-phosphogluconate in the cytosol_0. 6 Phospho D gluconate hydro lyase2 dehydro 3 deoxy 6 phospho D gluconate forming (EC 4.2.1.12), encoded by fig|749527.3.peg.787.
- NADP + 6-Phospho-D-gluconate → NADPH + CO2 + D-Ribulose5-phosphate in the cytosol_0. 6-Phospho-D-gluconate:NADP+ 2-oxidoreductase (decarboxylating) (EC 1.1.1.351, 1.1.1.44), encoded by fig|749527.3.peg.1561.
- NADP + beta-D-Glucose 6-phosphate ⇌ NADPH + H+ + 6-phospho-D-glucono-1-5-lactone in the cytosol_0. beta-D-Glucose-6-phosphate:NADP+ 1-oxoreductase (EC 1.1.1.49), encoded by fig|749527.3.peg.788.
- H2O + 6-phospho-D-glucono-1-5-lactone → H+ + 6-Phospho-D-gluconate in the cytosol_0. 6-Phospho-D-glucono-1,5-lactone lactonohydrolase (EC 3.1.1.31), encoded by fig|749527.3.peg.4333.